Lactobacillus brevis strain TMW 1.2112 (Tjmoutinho/Lactobacillus): Ubiquinone and other terpenoid-quinone biosynthesis
Organism: Levilactobacillus brevis
9 reactions and 4 genes.
The model file names no subsystems; reactions are grouped by the subsystem or pathway that their identifiers have in BiGG, VMH, KEGG or MetaCyc, so a group may be only a fragment of its pathway.

1. L-Tyrosine:2-oxoglutarate aminotransferase, EC 2.6.1.1, 2.6.1.5, 2.6.1.57
   2-Oxoglutarate + L-Tyrosine <=> L-Glutamate + p-hydroxyphenylpyruvate  (cytosol)
   Genes: 1580__SBML_DOTuSBML_DOT__peg_._1391 or 1580__SBML_DOTuSBML_DOT__peg_._414

2. O-Succinylbenzoate:CoA ligase (AMP-forming), EC 6.2.1.26
   ATP + CoA + Succinylbenzoate => PPi + AMP + H+ + Succinylbenzoyl-CoA  (cytosol)
   Genes: 1580__SBML_DOTuSBML_DOT__peg_._103

3. 4-(2-carboxyphenyl)-4-oxobutanoyl-CoA dehydratase (cyclizing), EC 4.1.3.36
   H+ + Succinylbenzoyl-CoA => H2O + 1,4-Dihydroxy-2-naphthoyl-CoA  (cytosol)
   Genes: 1580__SBML_DOTuSBML_DOT__peg_._102

4. S-adenosyl-L-methionine:3-(all-trans-octaprenyl)benzene-1,2-diol 2-O-methyltransferase, EC 2.1.1.222
   S-Adenosyl-L-methionine + 2-Octaprenyl-6-hydroxyphenol => S-Adenosyl-homocysteine + H+ + 2-Octaprenyl-6-methoxyphenol  (cytosol)

5. rxn03397_c, EC 2.1.1.201
   S-Adenosyl-L-methionine + 2-Octaprenyl-6-methoxy-1,4-benzoquinone => S-Adenosyl-homocysteine + H+ + 2-Octaprenyl-3-methyl-6-methoxy-1,4-benzoquinone  (cytosol)

6. 2-Octaprenyl-3-methyl-6-methoxy-1,4-benzoquinone ,NADPH2:oxygen oxidoreductase, EC 1.14.13.-
   NADPH + O2 + H+ + 2-Octaprenyl-3-methyl-6-methoxy-1,4-benzoquinone => H2O + NADP + 2-Octaprenyl-3-methyl-5-hydroxy-6-methoxy-1,4-benzoquinone  (cytosol)

7. 3-demethylubiquinone-9 3-o-methyltransferase, EC 2.1.1.64
   S-Adenosyl-L-methionine + 2-Octaprenyl-3-methyl-5-hydroxy-6-methoxy-1,4-benzoquinone => S-Adenosyl-homocysteine + H+ + Ubiquinone-8  (cytosol)

8. all-trans-octaprenyl-diphosphate:4-hydroxybenzoate 3-octaprenyltransferase, EC 2.5.1.-, 2.5.1.39
   4-Hydroxybenzoate + Farnesylfarnesylgeraniol => PPi + H+ + 3-Octaprenyl-4-hydroxybenzoate  (cytosol)

9. 3-octaprenyl-4-hydroxybenzoate carboxy-lyase, EC 4.1.1.-
   H+ + 3-Octaprenyl-4-hydroxybenzoate => CO2 + 2-Octaprenylphenol  (cytosol)